Aflatoxin biosynthesis in Penicillium chrysogenum (strain ATCC 28089 / DSM 1075 / Wisconsin 54-1255)
Subsystem of Path2Models BMID000000141537, a genome-scale metabolic model of Penicillium chrysogenum (strain ATCC 28089 / DSM 1075 / Wisconsin 54-1255). It holds 1 reaction and 1 gene.
The model assigns no subsystems; reactions are grouped by the KEGG pathway of their KEGG reaction, so a group may be only a fragment of its pathway. Arrows are two-way because the pipeline did not curate directions.

- H(+) + malonyl-CoA(5-) + ADP + phosphate ⇌ acetyl-CoA(4-) + ATP + bicarbonate in the intracellular. Acetyl-CoA:carbon-dioxide ligase (ADP-forming) (EC 6.4.1.2), encoded by Pc13g03920.